Fatty Acid Biosynthesis (SMP0428149)

Organism: Bacteroides sp. 3_1_23
Category: Metabolite Pathway / Metabolic
Propagated by homology from SMP0000919

Summary
The fatty acid biosynthesis starts from acetyl-CoA reacting either with a holo-[acp] through a 3-oxoacyl-[acp] synthase 3 resulting in an acetyl-[acp] or react with hydrogen carbonate through an ATP driven acetyl-CoA carboxylase resulting in a malonyl-CoA. Malonyl-CoA reacts with a holo-acp] through a malonyl-CoA-ACP transacylase resulting in a malonyl-[acp]. This compound can react with a KASI protein resulting in an acetyl-[acp]. A malonyl-[acp] can also react with an acetyl-[acp] through KASI and KASII or with acetyl-CoA through a beta-ketoacyl-ACP synthase to produce an acetoacetyl-[acp]. An acetoacetyl-[acp] is also known as a 3-oxoacyl-[acp]. A 3-oxoacyl-[acp] is reduced through a NDPH mediated 3-oxoacyl-[acp] reductase resulting in a (3R)-3-hydroxyacyl-[acp] (R3 hydroxydecanoyl-[acp]) which can either join the fatty acid metabolism, be dehydrated by an 3R-hydroxymyristoyl-[acp] dehydratase to produce a trans-2-enoyl-[acp] or be dehydrated by a hydroxydecanoyl-[acp] to produce a trans-delta2 decenoyl-[acp]. Trans-2-enoyl-[acp] is reduced by a NADH driven enoyl-[acp] reductase resulting in a 2,3,4-saturated fatty acyl-[acp]. This product then reacts with malonyl-[acp] through KASI and KASII resulting in a holo-acyl carrier protein and a 3- oxoacyl-[acp]. Trans-delta2 decenoyl-[acp] reacts with a 3-hydroxydecanoyl-[acp] dehydrase producing a cis-delta 3-decenoyl-ACP. This product then reacts with KASI to produce a 3-oxo-cis-delta5-dodecenoyl-[acp], which in turn is reduced by a NADPH driven 3-oxoacyl-[acp] resulting in a 3R-hydroxy cis delta5-dodecenoyl-acp. This product is dehydrated by a (3R)-hydroxymyristoyl-[acp] dehydratase resulting in a trans-delta 3- cis-delta 5-dodecenoyl-[acp] which in turn is reduced by a NADH driven enoyl-[acp] reductase resulting in a cis-delta5-dodecenoyl-acp which becomes a metabolite of fatty acid metabolism